SRR9206394.asm1 (Gibbons-Lab/2021_microbiome_course_data): Pyrimidine catabolism
Organism: an organism or community that the file does not name
3 reactions and 3 genes.
The model file names no subsystems; reactions are grouped by the subsystem or pathway that their identifiers have in BiGG, VMH, KEGG or MetaCyc, so a group may be only a fragment of its pathway.

1. Dihydropyrimidinase (dihydrothymine) (DHPM2), EC 3.5.2.2
   5,6-Dihydrothymine + H2O → 3-Ureidoisobutyrate + H+  (cytosol)
   Genes: k141_92_76

2. Dihydrouracil dehydrogenase (NADP) (DURAD), EC 1.3.1.2
   5,6-dihydrouracil + NADP+ ⇌ H+ + NADPH + Uracil  (cytosol)
   Genes: k141_40_121 or (k141_100_245 and k141_40_121)

3. Dihydrothymin dehydrogenase (NADP) (DURAD2), EC 1.3.1.2
   5,6-Dihydrothymine + NADP+ ⇌ H+ + NADPH + Thymine  (cytosol)
   Genes: k141_40_121 or (k141_100_245 and k141_40_121)

Genes: k141_92_76, k141_40_121, k141_100_245